One subsystem of EMBL GEMs Prevotella oris DSM 18711 JCM 12252, a genome-scale metabolic model of Prevotella oris DSM 18711 JCM 12252: 10 reactions and 10 genes.
The model file names no subsystems; reactions are grouped by the subsystem or pathway that their identifiers have in BiGG, VMH, KEGG or MetaCyc, so a group may be only a fragment of its pathway.

1. Alanine racemase, EC 5.1.1.1
   L-Alanine <=> D-Alanine  (cytosol)
   Genes: EL210_RS10915

2. L-alanine transaminase, EC 2.6.1.2
   2-Oxoglutarate + L-Alanine <=> L-Glutamate + Pyruvate  (cytosol)
   Genes: EL210_RS08690

3. Aspartate transaminase, EC 2.6.1.1
   2-Oxoglutarate + L-Aspartate <=> L-Glutamate + Oxaloacetate  (cytosol)
   Genes: EL210_RS11240 or EL210_RS08690

4. E L-alanine-alpha-keto acid aminotransferase, EC 2.6.1.12
   L-Alanine + Oxaloacetate <=> L-Aspartate + Pyruvate  (cytosol)
   Genes: EL210_RS02705

5. Asparagine synthase (glutamine-hydrolysing), EC 6.3.5.4
   L-Aspartate + ATP + L-Glutamine + H2O => AMP + L-Asparagine + L-Glutamate + H+ + Diphosphate  (cytosol)
   Genes: EL210_RS08595

6. L-asparaginase, EC 3.5.1.38
   L-Asparagine + H2O => L-Aspartate + Ammonium  (cytosol)
   Genes: EL210_RS08665 or ansB

7. Asparagine synthetase, EC 6.3.1.1
   L-Aspartate + ATP + Ammonium => AMP + L-Asparagine + H+ + Diphosphate  (cytosol)
   Genes: asnA

8. L-aspartase, EC 4.3.1.1
   L-Aspartate => Fumarate + Ammonium  (cytosol)
   Genes: aspA

9. Aspartate semialdehyde dehydrogenase  irreversible, EC 1.2.1.11
   4-Phospho-L-aspartate + H+ + NADPH => L-Aspartate 4-semialdehyde + NADP+ + Phosphate  (cytosol)
   Genes: EL210_RS04540

10. L-asparaginase, EC 3.5.1.38
   L-Asparagine + H2O => L-Aspartate + Ammonium  (periplasm)
   Genes: EL210_RS08665 or ansB

Subsystem: Alanine and Aspartate Metabolism